One subsystem of Path2Models BMID000000140445, a genome-scale metabolic model of Puniceispirillum marinum (strain IMCC1322): 25 reactions and 35 genes.
The model assigns no subsystems; reactions are grouped by the KEGG pathway of their KEGG reaction, so a group may be only a fragment of its pathway. Arrows are two-way because the pipeline did not curate directions.

reaction | equation | compartment | EC | gene rule | PMID
oxalosuccinate carboxy-lyase (2-oxoglutarate-forming) | H(+) + oxalatosuccinate(3-) ⇌ CO(2) + 2-oxoglutarate | intracellular | 1.1.1.41, 1.1.1.42, 4.1.1.- | SAR116_0090 or MetaCyc_GI1I_91_MONOMER or MetaCyc_GI1I_111_MONOMER | -
R00621 | 2 H(+) + 2-oxoglutarate + Thiamine diphosphate ⇌ CO(2) + 3-Carboxy-1-hydroxypropyl-ThPP | intracellular | 1.2.4.2 | SAR116_1834 or SAR116_0208 or SAR116_1835 or SAR116_1836 | -
R03316 | [Dihydrolipoyllysine-residue succinyltransferase] S-succinyldihydrolipoyllysine + Thiamine diphosphate ⇌ 3-Carboxy-1-hydroxypropyl-ThPP + Enzyme N6-(lipoyl)lysine | intracellular | 1.2.4.2 | SAR116_1834 or SAR116_0208 or SAR116_1835 or SAR116_1836 | -
R03270 | H(+) + [Dihydrolipoyllysine-residue acetyltransferase] S-acetyldihydrolipoyllysine + Thiamine diphosphate ⇌ 2-Hydroxyethyl-ThPP + Enzyme N6-(lipoyl)lysine | intracellular | 1.2.4.1 | SAR116_0205 or SAR116_0206 or SAR116_0207 or SAR116_0208 or SAR116_1836 | -
pyruvate:thiamin diphosphate acetaldehydetransferase (decarboxylating) | H(+) + H(+) + pyruvate + Thiamine diphosphate ⇌ CO(2) + 2-Hydroxyethyl-ThPP | intracellular | 1.2.4.1, 2.2.1.6, 4.1.1.1 | SAR116_0205 or SAR116_0206 or SAR116_0072 or SAR116_0712 or SAR116_0713 or SAR116_0777 or SAR116_0997 or SAR116_2120 or SAR116_0207 or SAR116_0208 or SAR116_1836 or MetaCyc_GI1I_211_MONOMER or MetaCyc_GI1I_212_MONOMER or MetaCyc_GI1I_1769_MONOMER | -
pyruvate:ferredoxin 2-oxidoreductase (CoA-acetylating) | H(+) + CO(2) + reduced ferredoxin + acetyl-CoA(4-) ⇌ CoA + oxidized ferredoxin + pyruvate | intracellular | 1.2.7.-, 1.2.7.1 | SAR116_0205 or SAR116_0206 or SAR116_0207 or SAR116_0208 or SAR116_1836 | -
2-oxoglutarate:ferredoxin oxidoreductase (decarboxylating) | 2 H(+) + CO(2) + 2 reduced ferredoxin + succinyl-CoA(5-) ⇌ CoA + 2 oxidized ferredoxin + 2-oxoglutarate | intracellular | 1.2.7.3 | SAR116_0208 or SAR116_1834 or SAR116_1835 or SAR116_1836 | -
Isocitrate:NAD+ oxidoreductase (decarboxylating) | NAD(+) + isocitrate(3-) ⇌ NADH(2-) + CO(2) + 2-oxoglutarate | intracellular | 1.1.1.286, 1.1.1.41 | SAR116_0090 | -
ATP:oxaloacetate carboxy-lyase (transphosphorylating;phosphoenolpyruvate-forming) | CO(2) + ADP + phosphoenolpyruvate ⇌ ATP + oxaloacetate | intracellular | 4.1.1.49 | SAR116_0912 | -
acetyl-CoA:oxaloacetate C-acetyltransferase (thioester-hydrolysing) | H2O + acetyl-CoA(4-) + oxaloacetate ⇌ H(+) + CoA + citrate | intracellular | 2.3.3.1, 2.3.3.3, 4.1.3.7 | SAR116_0504 or SAR116_0875 or MetaCyc_GI1I_516_MONOMER | -
citrate hydro-lyase (cis-aconitate-forming) | H2O + cis-aconitate(3-) ⇌ citrate | intracellular | 4.2.1.3, 4.2.1.4 | SAR116_1075 or MetaCyc_GI1I_1090_MONOMER | -
acetyl-CoA:oxaloacetate C-acetyltransferase [(pro-S)-carboxymethyl-forming, ADP-phosphorylating] | CoA + citrate + ATP ⇌ acetyl-CoA(4-) + oxaloacetate + ADP + phosphate | intracellular | 2.3.3.8, 4.1.3.6 | SAR116_0504 or SAR116_0875 | -
acetyl-CoA:enzyme N6-(dihydrolipoyl)lysine S-acetyltransferase | dihydrolipoylprotein + acetyl-CoA(4-) ⇌ CoA + [Dihydrolipoyllysine-residue acetyltransferase] S-acetyldihydrolipoyllysine | intracellular | 2.3.1.12 | SAR116_0207 or SAR116_0205 or SAR116_0206 or SAR116_0208 or SAR116_1836 | -
(S)-malate:NAD+ oxidoreductase | H(+) + NADH(2-) + oxaloacetate ⇌ NAD(+) + (S)-malate | intracellular | 1.1.1.299, 1.1.1.37, 1.1.1.38 | SAR116_1831 or MetaCyc_GI1I_1855_MONOMER | -
(S)-malate hydro-lyase (fumarate-forming) | H2O + fumarate(2-) ⇌ (S)-malate | intracellular | 4.2.1.2 | SAR116_0723 or MetaCyc_GI1I_737_MONOMER | -
enzyme N6-(dihydrolipoyl)lysine:NAD+ oxidoreductase | H(+) + NADH(2-) + Enzyme N6-(lipoyl)lysine ⇌ dihydrolipoylprotein + NAD(+) | intracellular | 1.8.1.4 | SAR116_0208 or SAR116_1836 or SAR116_1834 or SAR116_1835 or SAR116_0205 or SAR116_0206 or SAR116_0207 | -
succinyl-CoA:enzyme N6-(dihydrolipoyl)lysine S-succinyltransferase | dihydrolipoylprotein + succinyl-CoA(5-) ⇌ CoA + [Dihydrolipoyllysine-residue succinyltransferase] S-succinyldihydrolipoyllysine | intracellular | 2.3.1.61 | SAR116_1835 or SAR116_0208 or SAR116_1834 or SAR116_1836 | -
GTP:oxaloacetate carboxy-lyase (adding GTP;phosphoenolpyruvate-forming) | H(+) + oxaloacetate + GTP ⇌ CO(2) + GDP(2-) + phosphoenolpyruvate | intracellular | 4.1.1.32 | SAR116_0912 | -
ITP:oxaloacetate carboxy-lyase (adding ITP; phosphoenolpyruvate-forming) | H(+) + CO(2) + phosphoenolpyruvate + IDP ⇌ ITP(3-) + oxaloacetate | intracellular | 4.1.1.32, 4.1.1.49 | SAR116_0912 | -
Succinate:CoA ligase (IDP-forming) | H(+) + phosphate + IDP + succinyl-CoA(5-) ⇌ CoA + succinate(2-) + ITP(3-) | intracellular | 6.2.1.4 | SAR116_1832 or SAR116_1833 | -
Succinate:CoA ligase (ADP-forming) | ADP + phosphate + succinyl-CoA(5-) ⇌ CoA + succinate(2-) + ATP | intracellular | 6.2.1.4, 6.2.1.5 | SAR116_1832 or SAR116_1833 | -
Succinate:CoA ligase (GDP-forming) | H(+) + CoA + succinate(2-) + GTP ⇌ GDP(2-) + phosphate + succinyl-CoA(5-) | intracellular | 6.2.1.4 | SAR116_1832 or SAR116_1833 | -
Succinate:ubiquinone oxidoreductase | succinate(2-) + Ubiquinone ⇌ Ubiquinol + fumarate(2-) | intracellular | 1.3.5.1 | SAR116_1826 or SAR116_1827 or SAR116_1828 or SAR116_1829 | -
Isocitrate:NADP+ oxidoreductase | H(+) + oxalatosuccinate(3-) + NADPH ⇌ NADP(+) + isocitrate(3-) | intracellular | 1.1.1.42 | SAR116_0090 | -
isocitrate hydro-lyase (cis-aconitate-forming) | H2O + cis-aconitate(3-) ⇌ isocitrate(3-) | intracellular | 4.2.1.3 | SAR116_1075 | -

Genes: SAR116_0205, SAR116_0206, SAR116_0072, SAR116_0712, SAR116_0713, SAR116_0777, SAR116_0997, SAR116_2120, SAR116_0207, SAR116_0208, SAR116_1836, MetaCyc_GI1I_211_MONOMER, MetaCyc_GI1I_212_MONOMER, MetaCyc_GI1I_1769_MONOMER, SAR116_1834, SAR116_1835, SAR116_1832, SAR116_1833, SAR116_0090, MetaCyc_GI1I_91_MONOMER, MetaCyc_GI1I_111_MONOMER, SAR116_0723, MetaCyc_GI1I_737_MONOMER, SAR116_1075, MetaCyc_GI1I_1090_MONOMER, SAR116_0504, SAR116_0875, MetaCyc_GI1I_516_MONOMER, SAR116_1831, MetaCyc_GI1I_1855_MONOMER, SAR116_0912, SAR116_1826, SAR116_1827, SAR116_1828, SAR116_1829

Subsystem: Citrate cycle (TCA cycle)